One subsystem of Path2Models BMID000000140698, a genome-scale metabolic model of Blochmannia pennsylvanicus (strain BPEN): 7 reactions and 3 genes.
The model assigns no subsystems; reactions are grouped by the KEGG pathway of their KEGG reaction, so a group may be only a fragment of its pathway. Arrows are two-way because the pipeline did not curate directions.

reaction | equation | compartment | EC | gene rule | PMID
L-Glutamate:ammonia ligase (ADP-forming) | H(+) + L-glutamine zwitterion + ADP + phosphate <-> NH4(+) + ATP + L-glutamate | intracellular | 6.3.1.2 | BPEN_643 | -
L-glutamate:NAD+ oxidoreductase (transaminating) | H(+) + NADH(2-) + 2-oxoglutarate + L-glutamine zwitterion <-> NAD(+) + 2 L-glutamate | intracellular | 1.4.1.14 | BPEN_434 | -
L-Glutamate:NADP+ oxidoreductase (transaminating) | H(+) + 2-oxoglutarate + L-glutamine zwitterion + NADPH <-> NADP(+) + 2 L-glutamate | intracellular | 1.4.1.13 | BPEN_434 | -
L-glutamate:NAD+ oxidoreductase (deaminating) | H2O + NAD(+) + L-glutamate <-> H(+) + NADH(2-) + NH4(+) + 2-oxoglutarate | intracellular | 1.4.1.2, 1.4.1.3, 1.4.1.4 | BPEN_434 | -
L-Glutamate:NADP+ oxidoreductase (deaminating) | H2O + NADP(+) + L-glutamate <-> H(+) + NH4(+) + 2-oxoglutarate + NADPH | intracellular | 1.4.1.13, 1.4.1.2, 1.4.1.3, 1.4.1.4 | BPEN_434 | -
Reduced flavodoxin:dinitrogen oxidoreductase (ATP-hydrolysing) | H2O + ATP + 6 a reduced flavodoxin + dinitrogen <-> 2 NH4(+) + 6 an oxidized flavodoxin + ADP + phosphate | intracellular | 1.19.6.1 | BPEN_333 | -
reduced ferredoxin:dinitrogen oxidoreductase (ATP-hydrolysing) | 8 H(+) + 8 reduced ferredoxin + 16 H2O + 16 ATP + dinitrogen <-> 2 NH4(+) + 8 oxidized ferredoxin + 16 ADP + 16 phosphate + H2 | intracellular | 1.18.6.1 | BPEN_333 | -

Genes: BPEN_643, BPEN_333, BPEN_434

Subsystem: Nitrogen metabolism